# Biosynthesis of unsaturated fatty acids - Klebsiella pneumoniae subsp. pneumoniae NTUH-K2044 (serotype K1)
KEGG pathway kpu01040
Organism: Klebsiella pneumoniae subsp. pneumoniae NTUH-K2044 (serotype K1) (Prokaryotes > Bacteria > Enterobacteria > Klebsiella)
The steps and any description are KEGG's general ones. This genome's genes are matched to them by orthology.
Class: Metabolism > Lipid metabolism

[Reactions]
* Palmitoyl-CoA => Hexadecanoic acid. Palmitoyl-CoA + H2O <=> CoA + Hexadecanoic acid (R01274, EC 3.1.2.2, 3.1.2.20, 3.1.2.-). Catalysed by acyl-CoA thioesterase I: tesA (KP1_1352); acyl-CoA thioesterase II: tesB (KP1_1287); acyl-CoA thioesterase: yciA (KP1_2277).
